One subsystem of AGORA2 Staphylococcus aureus subsp aureus GR1, a genome-scale metabolic model of Staphylococcus aureus subsp aureus GR1, version 2.01: 177 reactions and 112 genes.

reaction | equation | compartment | EC | gene rule | PMID
Demand for ATP, Cytosolic | ATP + H2O → ADP + H+ + phosphate | cytosol | - | - | -
DNA replication | → DNA replication | cytosol | - | OOK_RS0111480 and OOK_RS0109290 and OOK_RS0109295 and OOK_RS0108515 and OOK_RS0104660 and unknown gene and (OOK_RS0108660 or OOK_RS0112015 or OOK_RS0108895) and OOK_RS0108430 and OOK_RS0101915 and OOK_RS0112870 and OOK_RS0112865 and OOK_RS0105255 and OOK_RS0105605 and OOK_RS0104565 and OOK_RS0112885 and OOK_RS0102935 and OOK_RS0102940 and OOK_RS0112890 and OOK_RS0104260 and OOK_RS0109490 and OOK_RS0105610 and unknown gene and OOK_RS0105135 | -
Protein biosynthesis | → Protein biosynthesis | cytosol | - | OOK_RS0114005 and OOK_RS0113410 and OOK_RS0109585 and unknown gene and OOK_RS0114045 and OOK_RS0113355 and OOK_RS0113440 and OOK_RS0113475 and OOK_RS0113465 and OOK_RS0113350 and OOK_RS0114085 and OOK_RS0113400 and OOK_RS0109275 and OOK_RS0109270 and OOK_RS0104280 and OOK_RS0114080 and OOK_RS0112020 and OOK_RS0108495 and OOK_RS0113425 and OOK_RS0114055 and OOK_RS0103855 and OOK_RS0104915 and OOK_RS0113385 and OOK_RS0103090 and OOK_RS0105140 and OOK_RS0101880 and OOK_RS0112660 and OOK_RS0104975 and OOK_RS0104475 and OOK_RS0100770 and OOK_RS0103850 and OOK_RS0108395 and OOK_RS0113375 and OOK_RS0113995 and (OOK_RS0101730 or OOK_RS0101735) and OOK_RS0104685 and OOK_RS0104425 and (OOK_RS0105315 or OOK_RS15270 or OOK_RS0107930) and OOK_RS0105190 and OOK_RS0104775 and OOK_RS0104690 and OOK_RS0112010 and OOK_RS0101775 and OOK_RS0113460 and OOK_RS0113420 and (OOK_RS0107925 or OOK_RS0113405) and OOK_RS0104670 and OOK_RS0113390 and OOK_RS0113435 and OOK_RS0104840 and OOK_RS0112850 and OOK_RS0113395 and OOK_RS0108305 and OOK_RS0104165 and OOK_RS0103795 and OOK_RS0113455 and OOK_RS0113305 and OOK_RS0108480 and OOK_RS0109015 and OOK_RS0113450 and OOK_RS0113335 and OOK_RS0113470 and OOK_RS0113445 and OOK_RS0113380 and unknown genes and OOK_RS0104830 and OOK_RS0113430 and OOK_RS0104910 and OOK_RS0112820 and OOK_RS0104320 and OOK_RS0113415 and OOK_RS0113345 and OOK_RS0114050 and OOK_RS0113310 and OOK_RS0109265 and OOK_RS0112895 | -
RNA transcription | → RNA transcription | cytosol | - | OOK_RS0112790 and OOK_RS0108485 and OOK_RS0109570 and unknown gene and OOK_RS0108520 and OOK_RS0112785 and OOK_RS0114070 and OOK_RS0112900 and OOK_RS0114065 and OOK_RS0105260 and OOK_RS0108340 and unknown gene and OOK_RS0113340 | -
Boundary reactions, cytosol, leaves the system: 4-Hydroxy-benzyl alcohol; 5-deoxyribose; 5-Methylthio-D-ribose; S-Adenosyl-4-methylthio-2-oxobutanoate; Hydroquinone; Sodium; Biotin; 5-Deoxyadenosine; teichuronic acid (GlcA + GalNac, 45 repeating unit).
Boundary reactions, cytosol, both ways: 4,5-dihydroxy-2,3-pentanedione; Produced biomass; Peptidoglycan polymer (n-1 subunits); Sulfur.
Boundary reactions, extracellular space, both ways: 2-Oxobutanoate; 4-Amino-5-hydroxymethyl-2-methylpyrimidine; 5-Aminosalicylic Acid (Mesalamine); Acetate; N-Acetyl-5-Aminosalicylic Acid; Acetaldehyde; N-acetyl-D-glucosamine; N-Acetylisoniazid; N-acetylneuraminate; (R)-Acetoin; Adenine; Adenosine; Adenosylcobalamin; 2-Oxoglutarate; D-alanine; L-alanine; L-alanyl-L-aspartate; L-alanyl-L-glutamine; L-alanyl-L-glutamate; L-alanylglycine; L-alanyl-L-histidine; L-alanyl-L-leucine; L-alanyl-L-threonine; L-arabinose; Arbutin; L-arginine; Arsenobetaine; arsenite; arsenate; L-aspartate; Biotin; benzoate; Benzamide; calcium(2+); Cob(I)alamin; Cadmium; L-cysteinylglycine; Choline; Choline sulfate; Citrate; Chloride; Carbon dioxide; Co2+; L-Carnitine; crotonobetaine; Cu2+; L-cysteine; Cytidine; 2-deoxyadenosine; Deoxycytidine; Gemcitabine; 2,2-Difluorodeoxyuridine; Deoxyguanosine; Diacetyl; Deoxyinosine; 2-deoxy-D-ribose; Deoxyuridine; Ethanol; formaldehyde; Fe2+; Fe3+; Ferrichrome; Folate; Formate; D-Fructose; L-Fucose 1-phosphate; D-Glucose 6-phosphate; D-Galactose; galactitol; D-Glucosamine; gamma-butyrobetaine; D-glucose; D-gluconate; L-glutamine; L-glutamate; Glycine; Glycyl-L-asparagine; Glycyl-L-aspartate; glycine betaine; Glycerol; Glycerol 3-phosphate; Gly-Cys; Glycyl-L-glutamine; Glycyl-L-glutamate; Glycylleucine; Glycyl-L-methionine; Glycylphenylalanine; Glycylproline; Glycyl-L-tyrosine; proton; Water; Hydrogen sulfide; Hg2+; L-histidine; L-isoleucine; Inosine; Isoniazid; potassium; D-lactate; L-lactate; Lactose; L-leucine; L-lysine; L-malate; Maltose; Maltohexaose; maltotriose; D-Mannose; D-Mannose 6-phosphate; methanol; D-Methionine; L-methionine; L-methionyl-L-alanine; L-methionine-R-sulfoxide; L-Methionine Sulfoxide; magnesium; Mn2+; D-Mannitol; Menaquinone 7; Menaquinone 8; Sodium; Nicotinate; Nicotinamide; Ammonium; Nitrite; Nitrate; O2; Ornithine; Lead; Protoheme; hydrogenphosphate; Pimelate; (R)-Pantothenate; Diphosphate; L-proline; Putrescine; R406; R788 (Fostamatinib); D-ribose; Riboflavin; Salicin; D-glucitol; D-serine; L-serine; Siroheme; sulfate; Spermidine; Succinate; Sucrose; Thiamin.
Boundary reactions, extracellular space, both ways: Thymidine; trimethylamine; Trimethylamine N-oxide; Trehalose; uracil; Urea; Uridine; L-valine; Xanthine; Zinc.

Genes: OOK_RS0111480, OOK_RS0109290, OOK_RS0109295, OOK_RS0108515, OOK_RS0104660, OOK_RS0108660, OOK_RS0112015, OOK_RS0108895, OOK_RS0108430, OOK_RS0101915, OOK_RS0112870, OOK_RS0112865, OOK_RS0105255, OOK_RS0105605, OOK_RS0104565, OOK_RS0112885, OOK_RS0102935, OOK_RS0102940, OOK_RS0112890, OOK_RS0104260, OOK_RS0109490, OOK_RS0105610, OOK_RS0105135, OOK_RS0114005, OOK_RS0113410, OOK_RS0109585, OOK_RS0114045, OOK_RS0113355, OOK_RS0113440, OOK_RS0113475, OOK_RS0113465, OOK_RS0113350, OOK_RS0114085, OOK_RS0113400, OOK_RS0109275, OOK_RS0109270, OOK_RS0104280, OOK_RS0114080, OOK_RS0112020, OOK_RS0108495, OOK_RS0113425, OOK_RS0114055, OOK_RS0103855, OOK_RS0104915, OOK_RS0113385, OOK_RS0103090, OOK_RS0105140, OOK_RS0101880, OOK_RS0112660, OOK_RS0104975, OOK_RS0104475, OOK_RS0100770, OOK_RS0103850, OOK_RS0108395, OOK_RS0113375, OOK_RS0113995, OOK_RS0101730, OOK_RS0101735, OOK_RS0104685, OOK_RS0104425, OOK_RS0105315, OOK_RS15270, OOK_RS0107930, OOK_RS0105190, OOK_RS0104775, OOK_RS0104690, OOK_RS0112010, OOK_RS0101775, OOK_RS0113460, OOK_RS0113420, OOK_RS0107925, OOK_RS0113405, OOK_RS0104670, OOK_RS0113390, OOK_RS0113435, OOK_RS0104840, OOK_RS0112850, OOK_RS0113395, OOK_RS0108305, OOK_RS0104165, OOK_RS0103795, OOK_RS0113455, OOK_RS0113305, OOK_RS0108480, OOK_RS0109015, OOK_RS0113450, OOK_RS0113335, OOK_RS0113470, OOK_RS0113445, OOK_RS0113380, OOK_RS0104830, OOK_RS0113430, OOK_RS0104910, OOK_RS0112820, OOK_RS0104320, OOK_RS0113415, OOK_RS0113345, OOK_RS0114050, OOK_RS0113310, OOK_RS0109265, OOK_RS0112895, OOK_RS0112790, OOK_RS0108485, OOK_RS0109570, OOK_RS0108520, OOK_RS0112785, OOK_RS0114070, OOK_RS0112900, OOK_RS0114065, OOK_RS0105260, OOK_RS0108340, OOK_RS0113340

Subsystem: Exchange/demand reaction